One subsystem of 1408452.3 (emmamglass/ProbioticsAndWomensHealth), a genome-scale metabolic model of Mycobacterium genavense ATCC 51234: 9 reactions and 26 genes.
The model file names no subsystems; reactions are grouped by the subsystem or pathway that their identifiers have in BiGG, VMH, KEGG or MetaCyc, so a group may be only a fragment of its pathway.
Identifiers like mmal:CKJ54_11685 are KEGG genes, often of other species, which seem to stand in for this genome's matching genes.

1. 2-Dehydro-3-deoxy-D-gluconate:NAD+ 5-oxidoreductase, EC 1.1.1.125, 1.1.1.127
   2-keto-3-deoxygluconate + NAD ⇌ 2,5-Diketo-3-deoxy-D-gluconate + NADH + H+  (cytosol)
   Genes: mmal:CKJ54_11685 or vgo:GJW-30_1_03900 or mtc:MT1753.1

2. 2,5-dioxopentanoate:NADP+ 5-oxidoreductase, EC 1.2.1.26, 1.2.1.3
   2,5-Dioxopentanoate + H2O + NADP ⇌ NADPH + 2-Oxoglutarate + 2 H+  (cytosol)
   Genes: mfj:MFLOJ_04780 or mfj:MFLOJ_30930 or mfj:MFLOJ_22450 or mfj:MFLOJ_48630 or mao:MAP4_1485 or mfj:MFLOJ_41840 or mav:MAV_1275 or mhas:MHAS_03062 or mva:Mvan_0904 or mit:OCO_17100 or mfj:MFLOJ_32720 or mfj:MFLOJ_32170

3. 2,3-cis-polyol(DPN) dehydrogenase (C3-5), EC 1.1.1.9
   Xylitol + NAD ⇌ D-Lyxulose + NADH + H+  (cytosol)
   Genes: mfj:MFLOJ_31770 or age:AA314_03900 or mav:MAV_4173 or mavi:RC58_02205 or bcoh:BC6307_19015

4. Xylulokinase, EC 2.7.1.17
   ATP + D-Lyxulose ⇌ ADP + H+ + D-Xylulose5-phosphate  (cytosol)
   Genes: mfj:MFLOJ_25270

5. GALU, EC 2.7.7.9
   UTP + Glucose-1-phosphate ⇌ PPi + UDP-glucose  (cytosol)
   Genes: dao:Desac_2149 or mfj:MFLOJ_45960

6. D-xylose:NADP+ 1-oxidoreductase, EC 1.1.1.179
   beta-D-Xylose + NADP ⇌ NADPH + H+ + D-Xylonolactone  (cytosol)
   Genes: agv:OJF2_68930

7. D-Xylonolactone lactonohydrolase, EC 3.1.1.68
   D-Xylonolactone + H2O ⇌ D-Xylonate + H+  (cytosol)
   Genes: rgu:A4W93_11075

8. D-xylose:NAD+ 1-oxidoreductase, EC 1.1.1.121
   NAD + beta-D-Xylose ⇌ NADH + H+ + D-Xylonolactone  (cytosol)
   Genes: agv:OJF2_68930

9. Glucuronate reductase, EC 1.1.1.19
   NADP + Gulonate ⇌ Glucuronate + NADPH + H+  (cytosol)
   Genes: bpy:Bphyt_1700

Subsystem: Pentose and glucuronate interconversions